# Acarbose and validamycin biosynthesis - Methanobrevibacter sp. TLL-48-HuF1
KEGG pathway metv00525
Organism: Methanobrevibacter sp. TLL-48-HuF1 (Prokaryotes > Archaea > Methanobacteriota > Methanobrevibacter)
Projected from a reference pathway through KEGG orthologs, so not all of it need apply to this organism.
Class: Metabolism > Biosynthesis of other secondary metabolites

[Reactions]
  D-Glucose 1-phosphate => dTDP-glucose. dTTP + D-Glucose 1-phosphate <=> Diphosphate + dTDP-glucose (R02328, EC 2.7.7.24). Catalysed by glucose-1-phosphate thymidylyltransferase: rfbA (K4897_04785); UDP-N-acetylglucosamine diphosphorylase / glucose-1-phosphate thymidylyltransferase / UDP-N-acetylgalactosamine diphosphorylase / glucosamine-1-phosphate N-acetyltransferase / galactosamine-1-phosphate N-acetyltransferase: K4897_03855.
  dTDP-glucose => dTDP-4-oxo-6-deoxy-D-glucose. dTDP-glucose <=> dTDP-4-oxo-6-deoxy-D-glucose + H2O (R06513, EC 4.2.1.46). Catalysed by dTDP-glucose 4,6-dehydratase: rfbB (K4897_04775).

[Compounds on the reference map, across all species]
D-Glucose 1-phosphate; dTDP-glucose; dTDP-4-amino-4,6-dideoxy-D-glucose; Acarbose; dTDP-4-oxo-6-deoxy-D-glucose; Validamycin A; 2-epi-5-epi-Valiolone; 2-epi-5-epi-Valiolone 7-phosphate; 5-epi-Valiolone 7-phosphate; 5-epi-Valiolone; 2-Keto-5-epi-valiolone; Valienone; Valienone 7-phosphate; Salbostatin; Cetoniacytone A; Validoxylamine A; alpha-D-Sedoheptulopyranose 7-phosphate; Acarbose 7IV-phosphate; 5-epi-Valiolol 7-phosphate; 1-epi-Valienol 7-phosphate; 1,7-Diphospho-1-epi-valienol; NDP-1-epi-valienol 7-phosphate; dTDP-acarviose-7-phosphate; 1-epi-Valienol 1-phosphate; NDP-1-epi-valienol; Salbostatin 6'-phosphate; Validamine 7-phosphate; Validone 7-phosphate; Validoxylamine A 7'-phosphate; 2-Amino-5-epi-valiolone; 2-Aminovalienone; Cetoniacytone B; Validamycin B; Valienol 1-phosphate; GDP-valienol; Valienol 7-phosphate

[Related pathways]
  Pentose phosphate pathway; Amino sugar and nucleotide sugar metabolism
